Nucleotide Salvage Pathway in Saccharomyces cerevisiae S288C
Subsystem of Results_151012_ethanol_0.25_iMM904_NADcorrected_1127_FTHFLm_YPEtoh_g_m_n_c (tlawrence3/Tasmanian-Devil), a genome-scale metabolic model of Saccharomyces cerevisiae S288C. It holds 28 reactions and 15 genes.
The model file names no subsystems; reactions are grouped by the subsystem or pathway that their identifiers have in BiGG, VMH, KEGG or MetaCyc, so a group may be only a fragment of its pathway.

1. Adentylate kinase (ITP)
   ITP <=> IDP  (cytosol)
   Genes: ADK1 [YDR226W]

2. Adenylate cyclase, EC 4.6.1.1
   AMP => cAMP  (cytosol)
   Genes: CYR1 [YJL005W]

3. 3',5'-cyclic-nucleotide phosphodiesterase, EC 3.1.4.17, 3.1.4.53
   cAMP => AMP  (cytosol)
   Genes: PDE2 [YOR360C] or PDE1 [YGL248W]

4. AMP nucleosidase, EC 3.2.2.4
   AMP => Adenine + alpha D Ribose 5 phosphate  (cytosol)
   Genes: AMD1 [YML035C] or YBR284W or YJL070C

5. Adenine phosphoribosyltransferase, EC 2.4.2.7, 2.4.2.8
   Adenine + 5 Phospho alpha D ribose 1 diphosphate => AMP  (cytosol)
   Genes: APT1 [YML022W] or APT2 [YDR441C]

6. CMP nucleosidase, EC 3.2.2.10
   CMP => Cytosine + alpha D Ribose 5 phosphate  (cytosol)

7. Cytosine deaminase, EC 3.5.4.1
   Cytosine => Uracil  (cytosol)
   Genes: FCY1 [YPR062W]

8. Pyrimidine-nucleoside phosphorylase (uracil), EC 2.4.2.2, 2.4.2.3
   Uridine <=> alpha D Ribose 1 phosphate + Uracil  (cytosol)

9. Purine-nucleoside phosphorylase (Guanosine), EC 2.4.2.1, 2.4.2.15
   Guanosine <=> Guanine + alpha D Ribose 1 phosphate  (cytosol)
   Genes: PNP1 [YLR209C]

10. Guanine deaminase, EC 3.5.4.3
   Guanine => Xanthine  (cytosol)
   Genes: GUD1 [YDL238C]

11. Purine-nucleoside phosphorylase (Xanthosine), EC 2.4.2.-, 2.4.2.1
   Xanthosine <=> alpha D Ribose 1 phosphate + Xanthine  (cytosol)
   Genes: PNP1 [YLR209C]

12. Insosine kinase, EC 2.7.1.73
   Inosine => IMP  (cytosol)

13. 5'-nucleotidase (XMP), EC 3.1.3.5
   Xanthosine 5 phosphate => Xanthosine  (cytosol)

14. 5'-nucleotidase (dCMP), EC 3.1.3.5, 3.1.3.89
   CMP => Deoxycytidine  (cytosol)

15. 5'-nucleotidase (dAMP), EC 3.1.3.5, 3.1.3.89
   AMP => Deoxyadenosine  (cytosol)

16. 5'-nucleotidase (AMP), EC 3.1.3.5
   AMP => Adenosine  (cytosol)

17. Ribonucleoside triphosphate reductase  ATP, EC 1.17.4.2
   Reduced_thioredoxin => Oxidized_thioredoxin  (cytosol)
   Genes: TRX1 [YLR043C] or TRX2 [YGR209C]

18. Ribonucleoside triphosphate reductase  GTP, EC 1.17.4.2
   Reduced_thioredoxin => Oxidized_thioredoxin  (cytosol)
   Genes: TRX1 [YLR043C] or TRX2 [YGR209C]

19. Ribonucleoside triphosphate reductase  CTP, EC 1.17.4.2
   Reduced_thioredoxin => Oxidized_thioredoxin  (cytosol)
   Genes: TRX2 [YGR209C] or TRX1 [YLR043C]

20. Ribonucleoside triphosphate reductase  UTP, EC 1.17.4.2
   Reduced_thioredoxin => Oxidized_thioredoxin  (cytosol)
   Genes: TRX1 [YLR043C] or TRX2 [YGR209C]

21. Uridine kinase  ATPUridine, EC 2.7.1.213, 2.7.1.48
   Uridine => UMP  (cytosol)
   Genes: URK1 [YNR012W]

22. 5'-nucleotidase (dUMP), EC 3.1.3.5, 3.1.3.89
   UMP => Deoxyuridine  (cytosol)

23. Deoxyuridine kinase (ATP:Deoxyuridine), EC 2.7.1.145, 2.7.1.21
   Deoxyuridine => UMP  (cytosol)

24. Guanosine kinase, EC 2.7.1.73
   Guanosine => GMP  (cytosol)

25. 5'-nucleotidase (dGMP), EC 3.1.3.5, 3.1.3.89
   GMP => Deoxyguanosine  (cytosol)

26. 5'-nucleotidase (GMP), EC 3.1.3.5
   GMP => Guanosine  (cytosol)

27. 5'-nucleotidase (dTMP), EC 3.1.3.35, 3.1.3.5, 3.1.3.89
   dTMP => Thymidine  (cytosol)

28. Thymidine kinase (ATP:thymidine), EC 2.7.1.145, 2.7.1.21
   Thymidine => dTMP  (cytosol)

Genes: ADK1, CYR1, APT1, APT2, AMD1, YBR284W, YJL070C, FCY1, GUD1, PDE2, PDE1, PNP1, TRX1, TRX2, URK1